Lactobacillus casei strain P5 (Tjmoutinho/Lactobacillus): Glycerolipid metabolism
Organism: Lacticaseibacillus casei
3 reactions and 5 genes.
The model file names no subsystems; reactions are grouped by the subsystem or pathway that their identifiers have in BiGG, VMH, KEGG or MetaCyc, so a group may be only a fragment of its pathway.

1. glycerol:NAD+ 2-oxidoreductase (rxn00762_c), EC 1.1.1.6
   NAD + Glycerol <=> NADH + H+ + Glycerone  (cytosol)
   Genes: 1582__SBML_DOTgSBML_DOT__peg_._676 or 1582__SBML_DOTgSBML_DOT__peg_._676

2. ATP:glycerol 3-phosphotransferase (rxn00615_c), EC 2.7.1.30
   ATP + Glycerol <=> ADP + H+ + Glycerol-3-phosphate  (cytosol)
   Genes: 1582__SBML_DOTgSBML_DOT__peg_._1216 or 1582__SBML_DOTgSBML_DOT__peg_._2399

3. Glycerol:NAD+ oxidoreductase (rxn00763_c), EC 1.1.1.-, 1.1.1.1, 1.1.1.21
   NAD + Glycerol <=> NADH + H+ + D-Glyceraldehyde  (cytosol)
   Genes: 1582__SBML_DOTgSBML_DOT__peg_._1104 or 1582__SBML_DOTgSBML_DOT__peg_._1335

Genes: 1582__SBML_DOTgSBML_DOT__peg_._676, 1582__SBML_DOTgSBML_DOT__peg_._1216, 1582__SBML_DOTgSBML_DOT__peg_._2399, 1582__SBML_DOTgSBML_DOT__peg_._1104, 1582__SBML_DOTgSBML_DOT__peg_._1335